AGORA2 Ureaplasma parvum serovar 3 str ATCC 700970: Reactions with no subsystem
Organism: Ureaplasma parvum serovar 3 str ATCC 700970
3 reactions and 8 genes.

reaction | equation | compartment | EC | gene rule | PMID
ATP synthase (four protons for one ATP) | ADP [cytosol] + 4 H+ [extracellular space] + phosphate [cytosol] → ATP [cytosol] + H2O [cytosol] + 3 H+ [cytosol] | several | 3.6.3.14 | UU_RS00695 and unknown genes and (UU_RS00690 or WP_006688897.1) and (UU_RS00720 or UU_RS00715) and UU_RS00710 and unknown gene and UU_RS00700 | -
flavin reductase (NAD) | H+ + NADH + Riboflavin → NAD+ + Reduced riboflavin | cytosol | 1.5.1.36, 1.5.1.41 | UU_RS01780 | -
bio1 | 0.0079397 10-Formyltetrahydrofolate + 0.0079397 2-Demethylmenaquinone 8 + 0.0079397 5-Methyltetrahydrofolate + 0.0079397 acyl carrier protein + 0.0079397 Adenosylcobalamin + 0.26756 L-alanine + 0.0079397 S-Adenosyl-L-methionine + 0.1934 L-arginine + 0.14833 L-asparagine + 0.14833 L-aspartate + 41.2914 ATP + 0.0079397 calcium(2+) + 0.0079397 Chloride + 0.0085871 cardiolipin (tetraoctadecanoyl, n-C18:0) + 0.0085871 cardiolipin (14-methyl-hexadecanoyl, anteiso-C17) + 0.0085871 cardiolipin (15-methyl-hexadecanoyl, iso-C17) + 0.0079397 CoA + 0.0079397 Co2+ + 0.026124 CTP + 0.0079397 Cu2+ + 0.056954 L-cysteine + 0.020026 dATP + 0.0068544 dCTP + 0.0068544 dGTP + DNA replication + 0.020026 dTTP + 0.0079397 FAD + 0.0079397 Fe2+ + 0.0079397 Fe3+ + 0.261 L-glutamine + 0.261 L-glutamate + 0.40933 Glycine + 0.0079397 Reduced glutathione + 0.042403 GTP + 41.257 H+ + 0.081948 L-histidine + 0.27043 L-isoleucine + 0.0079397 potassium + 0.34746 L-leucine + 0.3237 L-lysine + 0.1135 L-methionine + 0.0079397 magnesium + 0.0079397 Mn2+ + 0.0079397 Menaquinone 8 + 0.0079397 NAD+ + 0.0079397 NADP+ + 0.0085871 phosphatidylethanolamine (dioctadecanoyl, n-C18:0) + 0.0085871 Phosphatidylethanolamine (14-methyl-hexadecanoyl, anteiso-C17) + 0.0085871 Phosphatidylethanolamine (15-methyl-hexadecanoyl, iso-C17) + 0.0085871 Phosphatidylglycerol (dioctadecanoyl, n-C18:0) + 0.0085871 Phosphatidylglycerol (14-methyl-hexadecanoyl, anteiso-C17) + 0.0085871 Phosphatidylglycerol (15-methyl-hexadecanoyl, iso-C17) + 0.17619 L-phenylalanine + 0.0079397 Protoheme + 0.16103 L-proline + Protein biosynthesis + 0.0079397 Putrescine + 0.0079397 Pyridoxal 5-phosphate + 0.0079397 Ubiquinone-8 + 0.0079397 Riboflavin + RNA transcription + 0.21675 L-serine + 0.0079397 Siroheme + 0.0079397 sulfate + 0.0079397 Spermidine + 0.0079397 5,6,7,8-Tetrahydrofolate + 0.0079397 Thiamine diphosphate + 0.18684 L-threonine + 0.054496 L-tryptophan + 0.11104 L-tyrosine + 0.028225 UTP + 0.30772 L-valine + 0.0079397 Zinc → 41.257 ADP + 0.0079397 apoprotein + Produced biomass + 0.0079397 Cobinamide + 0.0079397 5,6-Dimethylbenzimidazole + 45.354 H2O + 41.2491 phosphate + 0.18491 Diphosphate | cytosol | - | - | -

Genes: UU_RS00695, UU_RS00690, WP_006688897.1, UU_RS00720, UU_RS00715, UU_RS00710, UU_RS00700, UU_RS01780